# Nitrogen cycle - Thioalkalivibrio paradoxus
KEGG pathway tti01310
Organism: Thioalkalivibrio paradoxus (Prokaryotes > Bacteria > other Gammaproteobacteria > Thioalkalivibrio)
The steps and any description are KEGG's general ones. This genome's genes are matched to them by orthology.
Class: Pathway map

This map is essentially the same as map00910 Nitrogen metabolism, but an emphasis here is how chemical compounds are transformed as a biogeochemical cycle and how different microorganisms are involved in specific transformation processes represented by KEGG module M numbers. They include: nitrogen fixation of converting atmospheric nitrogen to ammonia by diazotrophs, such as Rhizobium and Klebsiella, nitrification or oxidation of ammonia to nitrite and nitrate by denitrifying bacteria, such as Nitrosospira, denitrification or reduction of nitrate ultimately to molecular nitrogen by denitrifying bacteria, such as Pseudomonas, dissimilatory nitrate reduction from nitrate to ammonia by many bacteria including Enterobacteria, and annamox or anaerobic ammonium oxidation for conversion of nitrite and ammonium ion directly to molecular nitrogen by certain Planctomycetota. In the nitrogen cycle, eukaryotes are involved only in the energy-consuming assimilatory nitrate reduction. More details of organism groups responsible for each transformation step can be viewed from Taxonomy mapping.

Assimilatory nitrate reduction, nitrate => ammonia (module M00531, complete in this genome)
Step 1: Nitrate => Nitrite. Nitrite + Acceptor + H2O <=> Nitrate + Reduced acceptor (R00798, EC 1.7.99.-). Catalysed by nitrate reductase / nitrite oxidoreductase, alpha subunit: narZ (THITH_08195); nitrate reductase / nitrite oxidoreductase, beta subunit: narH (THITH_08200); assimilatory nitrate reductase catalytic subunit: THITH_05410; nitrate reductase gamma subunit: narI (THITH_08210); nitrate reductase (cytochrome): THITH_07515; nitrate reductase (cytochrome), electron transfer subunit: THITH_07500.
Step 2: Nitrite => Ammonia. Ammonia + 3 NAD+ + 2 H2O <=> Nitrite + 3 NADH + 3 H+ (R00787, EC 1.7.1.4). Catalysed by nitrite reductase [NAD(P)H] small subunit: THITH_05405; nitrite reductase [NAD(P)H] large subunit: THITH_05400. Alternatively: Ammonia + 3 NADP+ + 2 H2O <=> Nitrite + 3 NADPH + 3 H+ (R00789, EC 1.7.1.4). Catalysed by nitrite reductase [NAD(P)H] small subunit: THITH_05405; nitrite reductase [NAD(P)H] large subunit: THITH_05400.

Dissimilatory nitrate reduction, nitrate => ammonia (module M00530, partly present)
Step 1: Nitrate => Nitrite. Reaction R00798 (narZ, narH, THITH_05410, narI, THITH_07515, THITH_07500), as in step 1 of module M00531. Alternatively: Nitrate + Hydroquinone <=> Nitrite + Quinone + H2O (R09497, EC 1.7.5.1). Catalysed by nitrate reductase / nitrite oxidoreductase, alpha subunit: narZ; nitrate reductase / nitrite oxidoreductase, beta subunit: narH; nitrate reductase gamma subunit: narI. Alternatively: 2 Ferrocytochrome + Nitrate <=> 2 Ferricytochrome + Nitrite + H2O (R03071, EC 1.9.6.1). Catalysed by nitrate reductase (cytochrome): THITH_07515.
Step 2: Nitrite => Ammonia. Reaction R00787 (THITH_05405, THITH_05400), as in step 2 of module M00531. Alternatively: Ammonia + 2 H2O + 6 Ferricytochrome c <=> Nitrite + 6 Ferrocytochrome c + 6 H+ (R05712, EC 1.7.2.2). Catalysed by nitrite reductase (cytochrome c-552): THITH_16205.

Denitrification, nitrate => nitrogen (module M00529, partly present)
Step 1: Nitrate => Nitrite. Reaction R00798 (narZ, narH, THITH_05410, narI, THITH_07515, THITH_07500), as in step 1 of module M00531.
* Alternative to step 1: Nitrate => Nitrite. Reaction R03071 (THITH_07515), as in step 1 of module M00530.
Step 2: Nitrite => Nitric oxide. Reaction R00783 or R00785. No gene is listed for this step.
Step 3: Nitric oxide => Nitrous oxide. 2 Nitric oxide + 2 Ferrocytochrome c + 2 H+ <=> Nitrous oxide + 2 Ferricytochrome c + H2O (R00294, EC 1.7.2.5). Catalysed by nitric oxide reductase subunit C: THITH_08415; nitric oxide reductase subunit B: THITH_08410.
Step 4: Nitrous oxide => Nitrogen. Nitrogen + 2 Ferricytochrome c + H2O <=> Nitrous oxide + 2 Ferrocytochrome c + 2 H+ (R02804, EC 1.7.2.4). Catalysed by nitrous-oxide reductase: THITH_08425.

Modules complete in this genome
* Assimilatory nitrate reduction, nitrate => ammonia (M00531)
